One subsystem of AGORA 1.03 Staphylococcus intermedius ATCC 27335, a genome-scale metabolic model of Staphylococcus intermedius ATCC 27335: 9 reactions and 8 genes.

- ATP + L-fucose -> ADP + L-Fucose 1-phosphate + proton in the cytosol. Fucokinase (EC 2.7.1.52), encoded by g.31991.CDS.651.
- ATP + D-Mannose -> ADP + proton + D-Mannose 6-phosphate in the cytosol. Hexokinase (D-Mannose:ATP) (EC 2.7.1.1, 2.7.1.7), no gene assigned.
- D-Mannose 6-phosphate <-> D-Fructose 6-phosphate in the cytosol. Mannose-6-Phosphate Isomerase (EC 5.3.1.8), encoded by g.31991.CDS.1619.
- D-Fructose 6-phosphate + UTP -> D-Fructose 1,6-bisphosphate + proton + UDP in the cytosol. UTP:D-Fructose-6-Phosphate 1-Phosphotransferase, encoded by g.31991.CDS.1170.
- D-glucose <-> D-Fructose in the cytosol. xylose isomerase (EC 5.3.1.5), encoded by g.31991.CDS.41.
- ATP + D-Fructose -> ADP + D-Fructose 6-phosphate + proton in the cytosol. Hexokinase (D-Fructose:ATP) (EC 2.7.1.1, 2.7.1.4), encoded by g.31991.CDS.1577.
- ATP + D-Fructose -> ADP + D-Fructose 1-phosphate + proton in the cytosol. Ketohexokinase (EC 2.7.1.3), encoded by g.31991.CDS.1418.
- D-Fructose 1-phosphate <-> Dihydroxyacetone phosphate + D-Glyceraldehyde in the cytosol. D-Fructose 1-Phosphate D-Glyceraldehyde-3-Phosphate-Lyase (EC 4.1.2.13), encoded by g.31991.CDS.344.
- ATP + D-Glyceraldehyde -> ADP + Glyceraldehyde 3-phosphate + proton in the cytosol. Triokinase (EC 2.7.1.28), encoded by g.31991.CDS.1396.

Genes: g.31991.CDS.344, g.31991.CDS.651, g.31991.CDS.1577, g.31991.CDS.1418, g.31991.CDS.1619, g.31991.CDS.1396, g.31991.CDS.41, g.31991.CDS.1170

Subsystem: Fructose and mannose metabolism